Path2Models BMID000000140581: Caprolactam degradation
Organism: Rhodopseudomonas palustris (strain BisB18)
3 reactions and 8 genes.
The model assigns no subsystems; reactions are grouped by the KEGG pathway of their KEGG reaction, so a group may be only a fragment of its pathway. Arrows are two-way because the pipeline did not curate directions.

- H2O + 2,3-didehydroadipoyl-CoA <-> 3-hydroxyadipyl-CoA in the intracellular. (3S)-3-hydroxyacyl-CoA hydro-lyase (EC 4.2.1.17), encoded by RPC_0344 or RPC_1036 or RPC_1738 or RPC_3092 or RPC_0735. KEGG R06942.
- H(+) + NADH(2-) + 3-oxoadipyl-CoA(5-) <-> 3-hydroxyadipyl-CoA + NAD(+) in the intracellular. (S)-3-hydroxyacyl-CoA:NAD+ oxidoreductase (EC 1.1.1.157, 1.1.1.35), encoded by RPC_4878 or RPC_0735 or MetaCyc_GH3E_4950_MONOMER. KEGG R06941.
- diphosphate(3-) + AMP + cis-3,4-dehydroadipyl-CoA <-> CoA + adipate(2-) + ATP in the intracellular. R06944 (EC 6.2.1.-), encoded by RPC_2193. KEGG R06944.

Genes: RPC_0344, RPC_1036, RPC_1738, RPC_3092, RPC_0735, RPC_4878, MetaCyc_GH3E_4950_MONOMER, RPC_2193